PstKB (ampinzonv/PstKB): (aminomethyl)phosphonate degradation
Organism: an organism or community that the file does not name
5 reactions.
The model file names no subsystems; reactions are grouped by the subsystem or pathway that their identifiers have in BiGG, VMH, KEGG or MetaCyc, so a group may be only a fragment of its pathway.

reaction | equation | compartment | EC | gene rule | PMID
rxn00001_c0: diphosphate phosphohydrolase | H2O + PPi ⇌ 2 Phosphate + H+ | cytosol | 3.6.1.1 | - | -
rxn00001_d0: diphosphate phosphohydrolase_d0 | H2O + PPi ⇌ 2 Phosphate + H+ | d0 | 3.6.1.1 | - | -
rxn00001_g0: diphosphate phosphohydrolase_g0 | H2O + PPi ⇌ 2 Phosphate + H+ | g0 | 3.6.1.1 | - | -
rxn00001_v0: diphosphate phosphohydrolase_v0 | H2O + PPi ⇌ 2 Phosphate + H+ | v0 | 3.6.1.1 | - | -
rxn00001_w0: diphosphate phosphohydrolase_w0 | H2O + PPi ⇌ 2 Phosphate + H+ | compartment w0 | 3.6.1.1 | - | -